Chloroalkane and chloroalkene degradation - Microbacterium sp. PAMC21962
KEGG pathway micp00625
Organism: Microbacterium sp. PAMC21962 (Prokaryotes > Bacteria > Actinomycetota > Microbacterium)
The steps and any description are KEGG's general ones. This genome's genes are matched to them by orthology.
Only part of this genome's gene assignments is listed here.
Class: Metabolism > Xenobiotics biodegradation and metabolism

Reactions:
* trans-3-Chloro-2-propene-1-ol => trans-3-Chloroallyl aldehyde. trans-3-Chloro-2-propene-1-ol + NAD+ <=> trans-3-Chloroallyl aldehyde + NADH + H+ (R05233, EC 1.1.1.1). Catalysed by acetaldehyde dehydrogenase / alcohol dehydrogenase: adhE (KY498_00745).
* cis-3-Chloro-2-propene-1-ol => cis-3-Chloroallyl aldehyde. cis-3-Chloro-2-propene-1-ol + NAD+ <=> cis-3-Chloroallyl aldehyde + NADH + H+ (R05234, EC 1.1.1.1). Catalysed by acetaldehyde dehydrogenase / alcohol dehydrogenase: adhE.
